Cardiolipin Biosynthesis CL(20:4(5Z,8Z,11Z,14Z)/16:1(9Z)/16:0/20:4(5Z,8Z,11Z,14Z)) (SMP0236395)

Organism: Homo sapiens
Category: Metabolite Pathway / Metabolic

Reactions among these elements
1. Dihydroxyacetone phosphate + NADH => Glycerol 3-phosphate + NAD; enzyme: Glycerol-3-phosphate dehydrogenase [NAD(+)], cytoplasmic (GPD1)
2. Arachidonyl-CoA + Glycerol 3-phosphate => Coenzyme A + LysoPA(20:4(5Z,8Z,11Z,14Z)/0:0); enzyme: Glycerol-3-phosphate acyltransferase (GPAM)
3. LysoPA(20:4(5Z,8Z,11Z,14Z)/0:0) + Palmitoleyl-CoA => PA(20:4(5Z,8Z,11Z,14Z)/16:1(9Z)) + Coenzyme A; enzyme: 1-Acyl-sn-glycerol-3-phosphate acyltransferase epsilon (AGPAT5)
4. Cytidine triphosphate + PA(20:4(5Z,8Z,11Z,14Z)/16:1(9Z)) => Pyrophosphate + CDP-DG(20:4(5Z,8Z,11Z,14Z)/16:1(9Z)); enzyme: Phosphatidate cytidylyltransferase 2 (CDS2)
5. CDP-DG(20:4(5Z,8Z,11Z,14Z)/16:1(9Z)) + Glycerol 3-phosphate => PGP(20:4(5Z,8Z,11Z,14Z)/16:1(9Z)) + Cytidine monophosphate; enzyme: CDP-diacylglycerol--glycerol-3-phosphate 3-phosphatidyltransferase, mitochondrial (PGS1)

Proteins
Glycerol-3-phosphate dehydrogenase [NAD(+)], cytoplasmic (GPD1, P21695); 1-Acyl-sn-glycerol-3-phosphate acyltransferase epsilon (AGPAT5, Q9NUQ2); Phosphatidate cytidylyltransferase 2 (CDS2, O95674); CDP-diacylglycerol--glycerol-3-phosphate 3-phosphatidyltransferase, mitochondrial (PGS1, Q32NB8); Phosphatidylglycerophosphatase and protein-tyrosine phosphatase 1 (PTPMT1, Q8WUK0); Cardiolipin synthase (CRLS1, Q9UJA2); Glycerol-3-phosphate acyltransferase

Genes in the diagram
GPAM

Metabolites
Arachidonyl-CoA; CDP-DG(16:0/20:4(5Z,8Z,11Z,14Z)); CDP-DG(20:4(5Z,8Z,11Z,14Z)/16:1(9Z)); Coenzyme A; Cytidine monophosphate; Cytidine triphosphate; Dihydroxyacetone phosphate; Glycerol 3-phosphate; Hydrogen Ion; LysoPA(20:4(5Z,8Z,11Z,14Z)/0:0); NAD; NADH; PA(20:4(5Z,8Z,11Z,14Z)/16:1(9Z)); Palmitoleyl-CoA; PG(16:0/16:0); PGP(20:4(5Z,8Z,11Z,14Z)/16:1(9Z)); Phosphate; Pyrophosphate; Water

Summary
Cardiolipin (CL) is an important component of the inner mitochondrial membrane where it constitutes about 20% of the total lipid composition. It is essential for the optimal function of numerous enzymes that are involved in mitochondrial energy metabolism (Wikipedia). Cardiolipin biosynthesis occurs mainly in the mitochondria, but there also exists an alternative synthesis route for CDP-diacylglycerol that takes place in the endoplasmic reticulum. This second route may supplement this pathway. All membrane-localized enzymes are coloured dark green in the image. First, dihydroxyacetone phosphate (or glycerone phosphate) from glycolysis is used by the cytosolic enzyme glycerol-3-phosphate dehydrogenase [NAD(+)] to synthesize sn-glycerol 3-phosphate. Second, the mitochondrial outer membrane enzyme glycerol-3-phosphate acyltransferase esterifies an acyl-group to the sn-1 position of sn-glycerol 3-phosphate to form 1-acyl-sn-glycerol 3-phosphate (lysophosphatidic acid or LPA). Third, the enzyme 1-acyl-sn-glycerol-3-phosphate acyltransferase converts LPA into phosphatidic acid (PA or 1,2-diacyl-sn-glycerol 3-phosphate) by esterifying an acyl-group to the sn-2 position of the glycerol backbone. PA is then transferred to the inner mitochondrial membrane to continue cardiolipin synthesis. Fourth, magnesium-dependent phosphatidate cytidylyltransferase catalyzes the conversion of PA into CDP-diacylglycerol. Fifth, CDP-diacylglycerol--glycerol-3-phosphate 3-phosphatidyltransferase synthesizes phosphatidylglycerophosphate (PGP). Sixth, phosphatidylglycerophosphatase and protein-tyrosine phosphatase dephosphorylates PGP to form phosphatidylglycerol (PG). Last, cardiolipin synthase catalyzes the synthesis of cardiolipin by transferring a phosphatidyl group from a second CDP-diacylglycerol to PG. It requires a divalent metal cation cofactor.

References
PMID 16678169, PMID 21173190, PMID 22409430, PMID 16460752, PMID 24549054, PMID 7772607, PMID 14702039, PMID 17974005